curated_model_2017_09_19_15:14:12 (gulermalaria/iPfal17_curation): genome-scale metabolic model of an organism or community that the file does not name
File curated_model_2017_09_19_15:14:12.xml in the GitHub repository gulermalaria/iPfal17_curation.

The model has 1224 reactions, 1035 metabolites and 482 genes. Metabolites by compartment: cytoplasm 591, extracellular 203, apicoplast 151, mitochondria 88, fv 2.
The model file names no subsystems; reactions are grouped by the subsystem or pathway that their identifiers have in BiGG, VMH, KEGG or MetaCyc, so a group may be only a fragment of its pathway.

Subsystems (reactions, genes):
- Reactions with no subsystem: 353, 223
- Transport: 199, 41
- Glycerophospholipid metabolism: 137, 20
- Exchange and demand reactions: 89, 0
- Exchange/demand reaction: 83, 0
- Transport, extracellular: 82, 16
- Nucleotide Salvage Pathway: 52, 28
- Cofactor and Prosthetic Group Biosynthesis: 45, 38
- tRNA charging: 22, 36
- Purine and Pyrimidine Biosynthesis: 14, 19
- Glycolysis / Gluconeogenesis: 12, 17
- Tyrosine, Tryptophan, and Phenylalanine Metabolism: 10, 8
- Alternate Carbon Metabolism: 10, 9
- Arginine and proline metabolism: 8, 7
- Pentose phosphate pathway: 7, 5
- N-Glycan biosynthesis: 6, 6
- Inositol phosphate metabolism: 6, 4
- Glutamate metabolism: 5, 5
- Cell Envelope Biosynthesis: 5, 4
- Sphingolipid metabolism: 5, 6
- Anaplerotic Reactions: 4, 4
- Folate Metabolism: 4, 3
- Oxidative Phosphorylation: 4, 3
- Glycosylphosphatidylinositol (GPI)-anchor biosynthesis: 4, 2
- Nucleotides: 4, 3
- Fructose and mannose metabolism: 3, 4
- Methylglyoxal Metabolism: 3, 5
- Fatty Acid Metabolism: 3, 2
- Valine, leucine, and isoleucine metabolism: 3, 0
- Alanine and Aspartate Metabolism: 2, 2
- Amino acids and related molecules: 2, 2
- Threonine and Lysine Metabolism: 2, 3
- Methionine Metabolism: 2, 2
- Aminosugars metabolism: 2, 1
- Membrane Lipid Metabolism: 2, 1
- Pyruvate metabolism: 2, 1
- Thiamine metabolism: 2, 2
- Inorganic Ion Transport and Metabolism: 2, 1
- Fatty acid biosynthesis: 2, 1
- Cofactor and Prosthetic Group Metabolism: 2, 1
- Glutathione metabolism: 2, 1
- Glycine and Serine Metabolism: 2, 1
- Urea cycle/amino group metabolism: 1, 1
- Selenoamino acid metabolism: 1, 1
- Tetrahydrobiopterin: 1, 1
- NAD Metabolism: 1, 1
- Vitamin B6 metabolism: 1, 1
- Glycoprotein Metabolism: 1, 1
- Cholesterol metabolism: 1, 1
- Terpenoid backbone biosynthesis: 1, 0
- Biomass and maintenance functions: 1, 0
- Transport, Inner Membrane: 1, 0
- Nucleotides and nucleic acids: 1, 1
- Transport, mitochondria: 1, 0
- Butanoate metabolism: 1, 1
- Purine metabolism: 1, 2
- Citric Acid Cycle: 1, 1
- Histidine metabolism: 1, 2

Biomass reaction biomass: 0.000223 10_Formyltetrahydrofolate [cytoplasm] + 0.000223 2 Octaprenyl 6 hydroxyphenol [mitochondria] + 0.01 2_Oxoglutarate [cytoplasm] + 0.1364 L_Alanine [cytoplasm] + 0.000223 S Adenosyl L methionine [cytoplasm] + 0.1349 L_Arginine [cytoplasm] + 0.6245 L_Asparagine [cytoplasm] + 0.2994 L_Aspartate [cytoplasm] + 60.01 ATP [cytoplasm] + 0.000576 Coenzyme_A [cytoplasm] + 0.0437 CTP [cytoplasm] + 0.0674 L_Cysteine [cytoplasm] + 0.02721 dATP [cytoplasm] + 0.00655 dCTP [cytoplasm] + 0.00655 dGTP [cytoplasm] + 0.02721 dTTP [cytoplasm] + 0.000223 Flavin adenine dinucleotide oxidized [cytoplasm] + 0.007106 Fe2 [cytoplasm] + 0.007106 Fe3 [cytoplasm] + 0.1353 L_Glutamine [cytoplasm] + 0.3505 L_Glutamate [cytoplasm] + 0.1827 Glycine [cytoplasm] + 0.003 Oxidized_glutathione [cytoplasm] + 0.087 Reduced_glutathione [cytoplasm] + 0.06241 GTP [cytoplasm] + 54.462 H2O [cytoplasm] + 0.1 hemozoin [extracellular] + 0.1063 L_Histidine [cytoplasm] + 0.3566 L_Isoleucine [cytoplasm] + 0.01 L_Lactate [extracellular] + 0.3405 L_Leucine [cytoplasm] + 0.1 lipid [cytoplasm] + 0.5124 L_Lysine [cytoplasm] + 0.01 L_Malate [cytoplasm] + 0.1019 L_Methionine [cytoplasm] + 0.000223 5 10 Methylenetetrahydrofolate [cytoplasm] + 0.001831 Nicotinamide adenine dinucleotide [cytoplasm] + 0.000447 Nicotinamide adenine dinucleotide phosphate [cytoplasm] + 0.011843 Ammonium [cytoplasm] + 0.1823 L_Phenylalanine [cytoplasm] + 0.000223 Protoheme [mitochondria] + 0.1085 L_Proline [cytoplasm] + 0.1 protein [cytoplasm] + 0.0479 Putrescine [cytoplasm] + 0.000223 Pyridoxal 5 phosphate [cytoplasm] + 0.000223 Riboflavin [cytoplasm] + 0.3055 L_Serine [cytoplasm] + 0.003948 Sulfate [cytoplasm] + 0.00959 Spermidine [cytoplasm] + 0.000223 5 6 7 8 Tetrahydrofolate [cytoplasm] + 0.000223 Thiamine_diphosphate [cytoplasm] + 0.2045 L_Threonine [cytoplasm] + 0.02095 L_Tryptophan [cytoplasm] + 0.1379 L_Tyrosine [cytoplasm] + 0.2219 UTP [cytoplasm] + 0.203 L_Valine [cytoplasm] => 59.81 ADP [cytoplasm] + Biomass: total [cytoplasm] + 59.81 H [cytoplasm] + 59.806 Phosphate [cytoplasm] + 0.7739 Diphosphate [cytoplasm]